One subsystem of AGORA2 Escherichia coli KTE218, a genome-scale metabolic model of Escherichia coli KTE218, version 2.01: 45 reactions and 72 genes.

1. 1-Pyrroline-4-hydroxy-2-carboxylate aminohydrolase (decyclizing), EC 3.5.4.22
   1-Pyrroline-4-hydroxy-2-carboxylate + H2O + H+ <-> 2,5-Dioxopentanoate + Ammonium  (cytosol)
   Genes: A17A_RS16910

2. 5-deoxyadenosine nuclosidase
   5-Deoxyadenosine + H2O -> 5-deoxyribose + Adenine  (cytosol)

3. Trans-aconitate methyltransferase, EC 2.1.1.144
   trans-Aconitate + S-Adenosyl-L-methionine -> E-3-carboxy-2-pentenedioate 6-methyl ester + S-Adenosyl-L-homocysteine  (cytosol)
   Genes: WP_001620385.1 or A17A_RS11960

4. S-Adenosyl-L-methionine:[myelin-basic-protein]-arginine N-omega methyltransferase
   S-Adenosyl-L-methionine + [Myeline basic protein] L-arginine <-> S-Adenosyl-L-homocysteine + H+ + [Myeline basic protein] N(omega)-methyl-L-arginine  (cytosol)
   Genes: WP_000096035.1

5. acetylornithine transaminase, EC 2.6.1.11
   N(2)-acetyl-L-ornithine + 2-Oxoglutarate <-> 2-acetamido-5-oxopentanoate + L-glutamate  (cytosol)
   Genes: 1181764.3.273_7.peg

6. glutamate 5-kinase, EC 2.7.2.11
   ATP + L-glutamate -> ADP + L-Glutamate 5-phosphate  (cytosol)
   Genes: 1181764.3.1223.peg

7. Glutamate-5-semialdehyde dehydrogenase, reversible, EC 1.2.1.41
   L-Glutamate 5-phosphate + H+ + NADPH <-> L-Glutamate 5-semialdehyde + NADP+ + phosphate  (cytosol)
   Genes: 1181764.3.1224.peg

8. ornithine transacetylase, EC 2.3.1.35
   N(2)-acetyl-L-ornithine + L-glutamate <-> N-acetyl-L-glutamate(2-) + Ornithine  (cytosol)
   Genes: 1181764.3.272_17.peg

9. acetylglutamate kinase, EC 2.7.2.8
   N-acetyl-L-glutamate(2-) + ATP -> N-acetyl-L-gamma-glutamyl phosphate(3-) + ADP  (cytosol)
   Genes: (A17A_RS21810 or WP_001339391.1) or (A17A_RS21810 or WP_001339391.1)

10. L-Arginine:glycine amidinotransferase
   4-Aminobutanoate + L-arginine <-> 4-Guanidinobutanoate + Ornithine  (cytosol)
   Genes: A17A_RS07285 or A17A_RS19030 or A17A_RS15200 or A17A_RS21870

11. 4-Guanidinobutanoate amidinohydrolase
   4-Guanidinobutanoate + H2O <-> 4-Aminobutanoate + Urea  (cytosol)
   Genes: A17A_RS17190 or WP_001443227.1

12. Adenosylmethionine Decarboxylase, EC 4.1.1.50
   S-Adenosyl-L-methionine + H+ -> S-Adenosylmethioninamine + CO2  (cytosol)
   Genes: A17A_RS18460

13. allophanate hydrolase, EC 3.5.1.54
   Allophanate + H2O + 3 H+ -> 2 CO2 + 2 Ammonium  (cytosol)
   Genes: A17A_RS15715 and A17A_RS15710

14. amidase, EC 3.5.1.4
   4-Guanidinobutanamide + H2O -> 4-Guanidinobutanoate + Ammonium  (cytosol)
   Genes: A17A_RS17575

15. amidase, EC 3.5.1.4
   H2O + 2-Phenylacetamide -> Ammonium + phenylacetate  (cytosol)
   Genes: A17A_RS17575

16. amidase, EC 3.5.1.4
   Acetamide + H2O -> Acetate + Ammonium  (cytosol)
   Genes: A17A_RS17575

17. amidase, EC 3.5.1.4
   Acrylamide + H2O -> acrylate + Ammonium  (cytosol)
   Genes: A17A_RS17575

18. Arginine deiminase, EC 3.5.3.6
   L-arginine + H2O -> L-citrulline + Ammonium  (cytosol)
   Genes: (A17A_RS19820 or WP_001346533.1) or (A17A_RS19820 or WP_001346533.1)

19. arginine decarboxylase, EC 4.1.1.19
   L-arginine + H+ -> agmatinium(2+) + CO2  (cytosol)
   Genes: A17A_RS20895 or A17A_RS05185 or (WP_000978663.1 or WP_001295380.1)

20. agmatinase, EC 3.5.3.11
   agmatinium(2+) + H2O -> Putrescine + Urea  (cytosol)
   Genes: WP_000105562.1 or A17A_RS05195

21. Spermidine:putrescine 4-aminobutyltransferase
   Putrescine + Spermidine <-> trimethylenediaminium + Homospermidine  (cytosol)
   Genes: A17A_RS21930 or WP_000197205.1

22. Putrescine:putrescine 4-aminobutyltransferase (ammonia-forming)
   2 Putrescine <-> Homospermidine + Ammonium  (cytosol)
   Genes: A17A_RS21930 or WP_000197205.1

23. Putrescine Transaminase, EC 2.6.1.29
   2-Oxoglutarate + Putrescine -> 4-Aminobutanal + L-glutamate  (cytosol)
   Genes: A17A_RS03985 or WP_032140966.1

24. Arginine racemase
   L-arginine <-> D-arginine  (cytosol)
   Genes: A17A_RS00055 or A17A_RS07770

25. Arginine succinyltransferase, EC 2.3.1.109
   L-arginine + Succinyl-CoA -> CoA + H+ + N2-Succinyl-L-arginine  (cytosol)
   Genes: A17A_RS11005 or WP_000989441.1

26. Succinylarginine dihydrolase, EC 2.6.1.69
   2 H2O + 2 H+ + N2-Succinyl-L-arginine -> CO2 + 2 Ammonium + N2-Succinyl-L-ornithine  (cytosol)
   Genes: (A17A_RS11015 or WP_000994986.1) or (A17A_RS19820 or WP_001346533.1)

27. Succinylornithine transaminase, EC 2.6.1.81
   2-Oxoglutarate + N2-Succinyl-L-ornithine -> L-glutamate + N2-Succinyl-L-glutamate 5-semialdehyde  (cytosol)
   Genes: A17A_RS11000

28. Succinylglutamic semialdehyde dehydrogenase, EC 1.2.1.71
   H2O + NAD+ + N2-Succinyl-L-glutamate 5-semialdehyde -> 2 H+ + NADH + N2-Succinyl-L-glutamate  (cytosol)
   Genes: A17A_RS11010

29. Succinylglutamate desuccinylase, EC 3.5.1.96
   H2O + N2-Succinyl-L-glutamate -> L-glutamate + Succinate  (cytosol)
   Genes: (A17A_RS11020 or WP_000368521.1) or (A17A_RS11020 or WP_000368521.1)

30. Carbamate kinase, EC 2.7.2.2
   ATP + CO2 + Ammonium <-> ADP + Carbamoyl phosphate + 2 H+  (cytosol)
   Genes: WP_000240546.1 or WP_000855367.1 or A17A_RS19825 or WP_001620164.1 or A17A_RS16415 or WP_000661611.1 or WP_000037984.1 or A17A_RS17245 or A17A_RS00185

31. N-acetylornithine carbamoyltransferase, EC 2.1.3.9
   N(2)-acetyl-L-ornithine + Carbamoyl phosphate -> N-Acetyl-L-citrulline + phosphate  (cytosol)
   Genes: WP_000098598.1 or WP_001620499.1 or A17A_RS05205 or A17A_RS07280 or A17A_RS00210 or WP_001088087.1

32. Creatinine iminohydrolase
   creatinine + H2O + H+ <-> N-Methylhydantoin + Ammonium  (cytosol)
   Genes: WP_001176294.1 or A17A_RS12810

33. L-Erythro-4-Hydroxyglutamate:2-Oxoglutarate Aminotransferase, EC 2.6.1.1
   2-Oxoglutarate + erythro-4-hydroxy-L-glutamate(1-) -> 4-hydroxy-2-oxoglutarate(2-) + L-glutamate  (cytosol)
   Genes: WP_000462701.1 or A17A_RS14700

34. 2-dehydro-3-deoxy-phosphogluconate aldolase, EC 4.1.2.14
   4-hydroxy-2-oxoglutarate(2-) <-> glyoxylate + Pyruvate  (cytosol)
   Genes: (A17A_RS10515 and A17A_RS10515) or A17A_RS10515

35. gamma-glutamyl-gamma aminobutyric acid dehydrogenase, EC 1.2.1.-
   gamma-glutamyl-gamma-butyraldehyde + H2O + NADP+ <-> gamma-glutamyl-gamma aminobutyric acid + 2 H+ + NADPH  (cytosol)
   Genes: WP_001289179.1 or A17A_RS02270 or WP_000799949.1

36. Gamma-glutamyl-gamma aminobutyric acid dehydrogenase, NAD, EC 1.2.1.-
   gamma-glutamyl-gamma-butyraldehyde + H2O + NAD+ <-> gamma-glutamyl-gamma aminobutyric acid + 2 H+ + NADH  (cytosol)
   Genes: A17A_RS02270 or WP_001289179.1 or WP_000799949.1

37. methylthioadenosine nucleosidase, EC 3.2.2.16
   5-Methylthioadenosine + H2O -> 5-Methylthio-D-ribose + Adenine  (cytosol)
   Genes: A17A_RS18260 and A17A_RS18260

38. L-ProlineNADP+ 5-oxidoreductase, EC 1.5.1.2
   NADP+ + L-proline <-> 1-Pyrroline-5-carboxylate + 2 H+ + NADPH  (cytosol)
   Genes: A17A_RS17040 or WP_001304841.1

39. L-ProlineNAD+ 5-Oxidoreductase, EC 1.5.1.2, 1.5.99.8
   NAD+ + L-proline -> 1-Pyrroline-5-carboxylate + 2 H+ + NADH  (cytosol)
   Genes: WP_001304841.1 or A17A_RS17040

40. Proline Dehydrogenase, EC 1.5.-.-, 1.5.99.8
   FAD + L-proline -> 1-Pyrroline-5-carboxylate + FADH2 + H+  (cytosol)
   Genes: A17A_RS14350

41. Proline dehydrogenase (trans-4-Hydroxy-L-proline), EC 1.5.99.8
   trans-4-hydroxy-L-proline + FAD <-> L-1-Pyrroline-3-hydroxy-5-carboxylate + FADH2 + H+  (cytosol)
   Genes: A17A_RS14350

42. Glutathionylspermidine amidase, EC 3.5.1.78
   Glutathionylspermidine + H2O -> Reduced glutathione + Spermidine  (cytosol)
   Genes: A17A_RS04470

43. Glutathionylspermidine synthetase, EC 6.3.1.8
   ATP + Reduced glutathione + Spermidine -> ADP + Glutathionylspermidine + H+ + phosphate  (cytosol)
   Genes: A17A_RS04470

44. Spermidine acetyltransferase, EC 2.3.1.57
   Acetyl-CoA + Spermidine -> N(1)-acetylspermidinium(2+) + CoA + H+  (cytosol)
   Genes: WP_001138584.1 or A17A_RS11800

45. Spermidine acetyltransferase (N8), EC 2.3.1.57, 2.6.1.29
   Acetyl-CoA + Spermidine -> CoA + H+ + N(8)-acetylspermidinium(2+)  (cytosol)
   Genes: WP_001138584.1 or A17A_RS11800

Subsystem: Arginine and proline metabolism